One subsystem of 84112.437 (emmamglass/ProbioticsAndWomensHealth), a genome-scale metabolic model of Eggerthella lenta: 76 reactions and 103 genes.
The model file names no subsystems; reactions are grouped by the subsystem or pathway that their identifiers have in BiGG, VMH, KEGG or MetaCyc, so a group may be only a fragment of its pathway.
The model names genes by KEGG entries, such as bof:FQV39_14950. These are probably homologs, not this organism's own genes.

reaction | equation | compartment | EC | gene rule | PMID
Adenylate Cyclase, Nucleus | ATP -> PPi + H+ + cAMP | cytosol | 4.6.1.1 | bof:FQV39_14950 or oxy:HCG48_15465 or dsf:UWK_00157 or rga:RGR602_CH00817 or luo:HHL09_22310 or mic:Mic7113_3895 or dsl:Dacsa_1495 or dvm:DvMF_1407 or mfn:Ga0123462_1563 or rhl:LPU83_pLPU83d0820 or aba:Acid345_2395 or arp:NIES39_E02730 or star:G3545_23690 or ter:Tery_3412 or mets:DK389_24730 or beba:BWI17_07395 or gba:J421_5846 or fri:FraEuI1c_6737 or lfs:HFV01_24045 or dpr:Despr_0723 or arp:NIES39_A07050 or rrs:RoseRS_2694 | -
Adenosine 3',5'-Phosphate 5'-Nucleotidohydrolase, Nucleus | H2O + cAMP -> AMP + H+ | cytosol | 3.1.4.17, 3.1.4.53 | asoc:CB4_01053 or eio:H9L01_08020 or fsy:FsymDg_3445 | -
Guanylate Cyclase, Nucleus | GTP -> cGMP + PPi + H+ | cytosol | 4.6.1.1, 4.6.1.2 | bof:FQV39_14950 or oxy:HCG48_15465 or dsf:UWK_00157 or rga:RGR602_CH00817 or luo:HHL09_22310 or mic:Mic7113_3895 or dsl:Dacsa_1495 or dvm:DvMF_1407 or mfn:Ga0123462_1563 or rhl:LPU83_pLPU83d0820 or aba:Acid345_2395 or arp:NIES39_E02730 or star:G3545_23690 or ter:Tery_3412 or mets:DK389_24730 or beba:BWI17_07395 or gba:J421_5846 or fri:FraEuI1c_6737 or lfs:HFV01_24045 or dpr:Despr_0723 or arp:NIES39_A07050 or rrs:RoseRS_2694 | -
Gtp Diphosphokinase | ATP + GTP <-> AMP + Guanosine 5'-triphosphate,3'-diphosphate + 2 H+ | cytosol | 2.7.6.5 | ele:Elen_0219 or ele:Elen_2720 | -
Guanosine-5'-Triphosphate,3'-Diphosphate Pyrophosphatase | H2O + Guanosine 5'-triphosphate,3'-diphosphate -> Guanosine 3',5'-bis(diphosphate) + Phosphate + H+ | cytosol | 3.6.1.11, 3.6.1.40 | ele:Elen_0575 or ele:Elen_0720 | -
Guanosine-3',5'-bis(diphosphate) 3'-pyrophosphohydrolase | H2O + Guanosine 3',5'-bis(diphosphate) -> PPi + GDP | cytosol | 3.1.7.2 | ele:Elen_2720 | -
5'-Nucleotidase | H2O + AMP -> Adenosine + Phosphate | cytosol | 3.1.3.5 | ele:Elen_0193 or bih:BIP78_1623 or emt:CPZ25_014430 | -
Purine Nucleoside Phosphorylase | Phosphate + Adenosine <-> Adenine + Ribose 1-phosphate | cytosol | 2.4.2.1 | ele:Elen_1889 | -
Adenine aminohydrolase | Adenine + H2O + H+ <-> NH3 + HYXN | cytosol | 3.5.4.2 | mta:Moth_0463 or ele:Elen_1972 | -
Hypoxanthine:Nad+ Oxidoreductase | HYXN + H2O + NAD <-> NADH + H+ + XAN | cytosol | 1.17.1.4 | bsu:BSU32510 | -
Xanthine Dehydrogenase | XAN + H2O + NAD <-> Urate + NADH + H+ | cytosol | 1.1.1.204, 1.17.1.4 | bsu:BSU32510 | -
Urate,Nadh:Oxygen Oxidoreductase (5-Hydroxyisourate Forming) | NADH + O2 + H+ + Urate -> 5-Hydroxyisourate + H2O + NAD | cytosol | 1.14.13.113 | kgy:EHF36_08190 | -
Xmp:Pyrophosphate Phosphoribosyltransferase | PRPP + XAN -> PPi + H+ + XMP | cytosol | 2.4.2.22, 2.4.2.8 | ele:Elen_2897 or ele:Elen_2968 | -
Xanthosine 5'-Phosphate Phosphohydrolase | XMP + H2O -> Xanthosine + Phosphate | cytosol | 3.1.3.5 | ele:Elen_0193 or bih:BIP78_1623 or emt:CPZ25_014430 | -
IMP dehydrogenase | H2O + NAD + IMP <-> NADH + H+ + XMP | cytosol | 1.1.1.205 | pru:PRU_0032 or cau:Caur_0616 or mja:MJ_1616 or ncv:NCAV_0159 or ele:Elen_0407 or tbs:A3L01_00035 | -
Gmp Synthetase | ATP + NH3 + XMP -> PPi + AMP + 3 H+ + GMP | cytosol | 6.3.4.1, 6.3.5.2 | ele:Elen_0942 or ele:Elen_1531 | -
5'-AMP nucleotidase | GMP + H2O <-> Guanosine + Phosphate | cytosol | 3.1.3.5 | ele:Elen_0193 or bih:BIP78_1623 or emt:CPZ25_014430 | -
Guanylate Kinase | ATP + H+ + GMP <-> ADP + GDP | cytosol | 2.7.4.8 | ele:Elen_1660 or pvn:A7sIIA15_03470 | -
GMP synthase | H2O + ATP + L-Glutamine + XMP -> PPi + AMP + L-Glutamate + 3 H+ + GMP | cytosol | 6.3.5.2 | ele:Elen_0942 or ele:Elen_1531 | -
Xanthosine:Orthophosphate Ribosyltransferase | XAN + Ribose 1-phosphate -> Phosphate + Xanthosine | cytosol | 2.4.2.-, 2.4.2.1 | ele:Elen_1889 | -
Hypoxanthine Phosphoribosyltransferase | PRPP + HYXN -> PPi + H+ + IMP | cytosol | 2.4.2.8 | ele:Elen_2897 | -
5'-AMP nucleotidase | IMP + H2O <-> Inosine + Phosphate | cytosol | 3.1.3.5, 3.1.3.99 | ele:Elen_0193 or bih:BIP78_1623 or emt:CPZ25_014430 | -
ADENYLOSUCCINATE-SYNTHASE-RXN | GTP + L-Aspartate + IMP -> Phosphate + GDP + 2 H+ + Adenylosuccinate | cytosol | 6.3.4.4 | ele:Elen_0035 | -
6-N-(1,2-dicarboxyethyl)AMP AMP-lyase | Adenylosuccinate <-> AMP + Fumarate | cytosol | 4.3.2.2 | ele:Elen_0256 | -
6-N-(1,2-Dicarboxyethyl)Amp Amp-Lyase | SAICAR <-> Fumarate + AICAR | cytosol | 4.3.2.2 | ele:Elen_0256 | -
10-Formyltetrahydrofolate:5'-phosphoribosyl-5-amino-4- | AICAR + 10-Formyltetrahydrofolate <-> FAICAR + Tetrahydrofolate | cytosol | 2.1.2.3 | ele:Elen_0728 | -
Phosphoribosylglycinamide Formyltransferase | 10-Formyltetrahydrofolate + GAR <-> H+ + Tetrahydrofolate + N-Formyl-GAR | cytosol | 2.1.2.2 | ele:Elen_0726 | -
Phosphoribosylformylglycinamidine Synthase | H2O + ATP + L-Glutamine + N-Formyl-GAR -> ADP + Phosphate + L-Glutamate + H+ + 5'-Phosphoribosylformylglycinamidine | cytosol | 6.3.5.3 | ele:Elen_0262 or hco:LOKO_01542 | -
Phosphoribosylformylglycinamidine Cyclo-Ligase | 5'-Phosphoribosylformylglycinamidine + ATP <-> AIR + ADP + Phosphate + H+ | cytosol | 6.3.3.1 | ruk:A4V00_16220 or erm:EYR00_11420 or clt:CM240_2724 or bpro:PMF13cell1_05378 or ele:Elen_0725 | -
IMP 1,2-hydrolase (decyclizing) | FAICAR -> H2O + IMP | cytosol | 2.1.2.3, 3.5.4.10 | ele:Elen_0728 | -
Inosine:Phosphate Alpha-D-Ribosyltransferase | HYXN + Ribose 1-phosphate -> Phosphate + Inosine | cytosol | 2.4.2.1, 2.4.2.15 | ele:Elen_1889 | -
Deoxyinosine:orthophosphate ribosyltransferase | HYXN + deoxyribose-1-phosphate -> Deoxyinosine + Phosphate | cytosol | 2.4.2.1, 2.4.2.4 | ele:Elen_1889 | -
ADENPRIBOSYLTRAN-RXN | PRPP + Adenine -> PPi + AMP + H+ | cytosol | 2.4.2.7, 2.4.2.8 | syf:Synpcc7942_2454 or ele:Elen_2897 | -
Deoxyadenosine:orthophosphate ribosyltransferase | Adenine + deoxyribose-1-phosphate -> Phosphate + Deoxyadenosine | cytosol | 2.4.2.1 | ele:Elen_1889 | -
Purine Nucleoside Phosphorylase | Guanine + Ribose 1-phosphate -> Phosphate + Guanosine | cytosol | 2.4.2.1, 2.4.2.15 | ele:Elen_1889 | -
2'-Deoxyadenosine 5'-monophosphate phosphohydrolase | dAMP + H2O -> Deoxyadenosine + Phosphate | cytosol | 3.1.3.5 | ele:Elen_0193 or bih:BIP78_1623 or emt:CPZ25_014430 | -
3.6.4.9-RXN | H2O + ATP -> ADP + Phosphate + H+ | cytosol | 3.6.1.15, 3.6.1.3, 3.6.1.5 | dvl:Dvul_0060 or roo:G5S37_30000 or csc:Csac_0225 or ele:Elen_1553 or saf:SULAZ_1426 or kur:ASO14_290 or gtl:EP073_03500 or llu:AKJ09_10523 or arx:ARZXY2_1274 or aaxa:NCTC10138_00241 or ele:Elen_0568 | -
2'-Deoxyguanosine 5'-diphosphate:oxidized-thioredoxin | GDP + trdrd <-> dGDP + H2O + trdox | cytosol | 1.17.4.1 | mtp:Mthe_1314 or ele:Elen_2288 or ele:Elen_2289 or saf:SULAZ_0115 | -
Dgmp Phosphotransferase | ATP + H+ + dGMP <-> ADP + dGDP | cytosol | 2.7.4.12, 2.7.4.8 | ele:Elen_1660 or pvn:A7sIIA15_03470 | -
Dgdp Phosphotransferase | ATP + dGDP <-> ADP + dGTP | cytosol | 2.7.4.6 | ele:Elen_1252 | -
dGTP triphosphohydrolase | dGTP + H2O <-> Deoxyguanosine + H+ + Triphosphate | cytosol | 3.1.5.1 | ele:Elen_1401 or ele:Elen_1719 | -
2'-Deoxyguanosine 5'-triphosphate diphosphohydrolase | H2O + dGTP -> PPi + 2 H+ + dGMP | cytosol | 3.6.1.-, 3.6.1.19 | ele:Elen_1954 | -
2'-Deoxyguanosine 5'-monophosphate phosphohydrolase | dGMP + H2O -> Deoxyguanosine + Phosphate | cytosol | 3.1.3.5 | ele:Elen_0193 or bih:BIP78_1623 or emt:CPZ25_014430 | -
dATP:pyruvate O2-phosphotransferase | Phosphoenolpyruvate + H+ + dGDP <-> Pyruvate + dGTP | cytosol | 2.7.1.40 | ele:Elen_1115 | -
GTP:pyruvate 2-O-phosphotransferase | GDP + Phosphoenolpyruvate + H+ <-> Pyruvate + GTP | cytosol | 2.7.1.40 | ele:Elen_1115 | -
dATP:pyruvate 2-O-phosphotransferase | Phosphoenolpyruvate + H+ + dADP <-> Pyruvate + dATP | cytosol | 2.7.1.40 | ele:Elen_1115 | -
Dadp Phosphotransferase | ATP + dADP <-> dATP + ADP | cytosol | 2.7.4.6 | ele:Elen_1252 | -
2'-Deoxyadenosine 5'-diphosphate:oxidized-thioredoxin | ADP + trdrd <-> dADP + H2O + trdox | cytosol | 1.17.4.1 | mtp:Mthe_1314 or ele:Elen_2288 or ele:Elen_2289 or saf:SULAZ_0115 | -
Atp:Damp Phosphotransferase | ATP + H+ + dAMP <-> ADP + dADP | cytosol | 2.7.4.11, 2.7.4.3 | ele:Elen_2157 | -
ATP:carbamate phosphotransferase | ADP + 2 H+ + Carbamoylphosphate -> ATP + CO2 + NH3 | cytosol | 2.7.2.2 | ele:Elen_0679 or ele:Elen_1947 or ele:Elen_0673 | -
GTP diphosphohydrolase (diphosphate-forming) | H2O + GTP -> PPi + 2 H+ + GMP | cytosol | 3.6.1.19, 3.6.1.8 | roo:G5S37_30000 or ele:Elen_1954 | -
ATP Pyrophosphatase | H2O + ATP -> PPi + AMP + 2 H+ | cytosol | 3.6.1.8 | roo:G5S37_30000 | -
P1,P4-Bis(5'-nucleosyl)-tetraphosphate nucleotidohydrolase | XppppX + H2O -> XTP + H+ + XMP | cytosol | 3.6.1.17 | mbg:BN140_2478 | -
XTP pyrophosphohydrolase | XTP + H2O -> PPi + 2 H+ + XMP | cytosol | 3.6.1.-, 3.6.1.19, 3.6.1.66 | ele:Elen_1954 | -
Bis(5'-Nucleosyl)-Tetraphosphatase (Asymmetrical) | GppppG + H2O -> GTP + H+ + GMP | cytosol | 3.6.1.17 | mbg:BN140_2478 | -
Sulfate Adenylyltransferase | APS + PPi -> Sulfate + ATP | cytosol | 2.7.7.4 | pmob:HG718_01310 or ocm:CBP12_04055 or svi:Svir_12800 or gdj:Gdia_3126 or rpe:RPE_1761 or rpc:RPC_4017 or taz:TREAZ_1731 | -
Adenylylsulfate Kinase | ATP + APS <-> 3-phosphoadenylylsulfate + ADP + H+ | cytosol | 2.7.1.25 | pmob:HG718_01310 or ocm:CBP12_04055 or gdj:Gdia_3126 or rpe:RPE_1761 or rpc:RPC_4017 or taz:TREAZ_1731 | -
(S)(+)-Allantoin racemase | Allantoin <-> (R)-Allantoin | cytosol | 5.1.99.3 | ele:Elen_0439 | -
Adenylokinase | ATP + AMP + H+ <-> 2 ADP | cytosol | 2.7.4.3 | ele:Elen_2157 | -
Phosphoribosylaminoimidazole-Succinocarboxamide Synthetase | 5'-Phosphoribosyl-4-carboxy-5-aminoimidazole + ATP + L-Aspartate -> ADP + Phosphate + 2 H+ + SAICAR | cytosol | 6.3.2.6 | ele:Elen_0260 | -
Diphosphate 5-Phospho-Alpha-D-Ribosyltransferase | PRPP + Guanine -> PPi + H+ + GMP | cytosol | 2.4.2.22, 2.4.2.7, 2.4.2.8 | syf:Synpcc7942_2454 or ele:Elen_2897 or ele:Elen_2968 | -
1-(5'-Phosphoribosyl)-5-Amino-4-Imidazolecarboxamide:Pyrophosphate Phosphoribosyltransferase | 5-Amino-4-imidazolecarboxyamide + PRPP -> AICAR + PPi + H+ | cytosol | 2.4.2.7 | syf:Synpcc7942_2454 | -
ATP:IDP phosphotransferase | IDP + ATP <-> ADP + ITP | cytosol | 2.7.4.6 | ele:Elen_1252 | -
Inosine 5'-triphosphate pyrophosphohydrolase | ITP + H2O -> PPi + 2 H+ + IMP | cytosol | 3.6.1.-, 3.6.1.19, 3.6.1.8 | roo:G5S37_30000 or ele:Elen_1954 | -
ATP:ADP phosphatransferase | -> | several | - | ele:Elen_1252 | - Closed in the default model.
Gdp Phosphotransferase | ATP + GDP <-> ADP + GTP | cytosol | 2.7.4.6 | ele:Elen_1252 | -
Atp:Didp Phosphotransferase | dIDP + ATP <-> dITP + ADP | cytosol | 2.7.4.6 | ele:Elen_1252 | -
2'-Deoxyinosine-5'-triphosphate pyrophosphohydrolase | H2O + dITP -> dIMP + PPi + 2 H+ | cytosol | 3.6.1.-, 3.6.1.19 | ele:Elen_1954 | -
Glutamine Ribosylpyrophosphate 5-Phosphate Amidotransferase | H2O + L-Glutamine + PRPP -> 5-Phosphoribosylamine + PPi + L-Glutamate + H+ | cytosol | 2.4.2.14 | ele:Elen_0724 or ele:Elen_0757 or hala:Hrd1104_03880 | -
Phosphoribosylglycinamide Synthetase | ATP + Glycine + 5-Phosphoribosylamine -> ADP + Phosphate + H+ + GAR | cytosol | 6.3.4.13 | ele:Elen_0036 | -
Adp-Ribose Pyrophosphatase | ADPribose + H2O -> AMP + 2 H+ + ribose-5-phosphate | cytosol | 3.6.1.-, 3.6.1.13, 3.6.1.21 | mla:Mlab_0185 or ele:Elen_0389 | -
5-carboxyamino-1-(5-phospho-D-ribosyl)imidazole carboxymutase | 5'-Phosphoribosyl-4-carboxy-5-aminoimidazole -> 5-phosphoribosyl-5-carboxyaminoimidazole + H+ | cytosol | 5.4.99.18 | ele:Elen_0054 | -
APS:ATP adenylyltransferase | ATP + APS -> Sulfate + H+ + AppppA | cytosol | 2.7.7.53 | mdu:MDUV_43190 | -
P1,P4-Bis(5'-Adenosyl)-Tetraphosphate Adenylohydrolase | AppppA + H2O <-> ATP + AMP + H+ | cytosol | 3.6.1.17, 3.6.1.61 | mbg:BN140_2478 | -
ADP:ATP adenylyltransferase | ATP + ADP -> Phosphate + H+ + AppppA | cytosol | 2.7.7.53 | mdu:MDUV_43190 | -
Deoxyguanosine:orthophosphate ribosyltransferase | deoxyribose-1-phosphate + Guanine -> Phosphate + Deoxyguanosine | cytosol | 2.4.2.1, 2.4.2.4 | ele:Elen_1889 | -

Genes: bof:FQV39_14950, oxy:HCG48_15465, dsf:UWK_00157, rga:RGR602_CH00817, luo:HHL09_22310, mic:Mic7113_3895, dsl:Dacsa_1495, dvm:DvMF_1407, mfn:Ga0123462_1563, rhl:LPU83_pLPU83d0820, aba:Acid345_2395, arp:NIES39_E02730, star:G3545_23690, ter:Tery_3412, mets:DK389_24730, beba:BWI17_07395, gba:J421_5846, fri:FraEuI1c_6737, lfs:HFV01_24045, dpr:Despr_0723, arp:NIES39_A07050, rrs:RoseRS_2694, ele:Elen_0219, ele:Elen_2720, ele:Elen_0193, bih:BIP78_1623, emt:CPZ25_014430, bsu:BSU32510, dvl:Dvul_0060, roo:G5S37_30000, csc:Csac_0225, ele:Elen_1553, saf:SULAZ_1426, kur:ASO14_290, gtl:EP073_03500, llu:AKJ09_10523, arx:ARZXY2_1274, aaxa:NCTC10138_00241, ele:Elen_0568, mtp:Mthe_1314, ele:Elen_2288, ele:Elen_2289, saf:SULAZ_0115, ele:Elen_0679, ele:Elen_1947, ele:Elen_0673, ele:Elen_1954, ele:Elen_0728, pru:PRU_0032, cau:Caur_0616, mja:MJ_1616, ncv:NCAV_0159, ele:Elen_0407, tbs:A3L01_00035, mbg:BN140_2478, ruk:A4V00_16220, erm:EYR00_11420, clt:CM240_2724, bpro:PMF13cell1_05378, ele:Elen_0725, pmob:HG718_01310, ocm:CBP12_04055, svi:Svir_12800, gdj:Gdia_3126, rpe:RPE_1761, rpc:RPC_4017, taz:TREAZ_1731, ele:Elen_0942, ele:Elen_1531, ele:Elen_0256, ele:Elen_1401, ele:Elen_1719, ele:Elen_0726, mta:Moth_0463, ele:Elen_1972, ele:Elen_0035, ele:Elen_1660, pvn:A7sIIA15_03470, ele:Elen_0439, ele:Elen_2157, ele:Elen_0260, syf:Synpcc7942_2454, ele:Elen_2897, ele:Elen_2968, ele:Elen_0575, ele:Elen_0720, ele:Elen_1252, asoc:CB4_01053, eio:H9L01_08020, fsy:FsymDg_3445, ele:Elen_0724, ele:Elen_0757, hala:Hrd1104_03880, mla:Mlab_0185, ele:Elen_0389, ele:Elen_0262, hco:LOKO_01542, ele:Elen_0054, mdu:MDUV_43190, ele:Elen_0036, ele:Elen_1889, kgy:EHF36_08190, ele:Elen_1115

Subsystem: Purine metabolism